output_orthofinder_from_HS (PaulineGHG/aucomana): cob(II)yrinate a,c-diamide biosynthesis I (early cobalt insertion)
Organism: an organism or community that the file does not name
3 reactions and 1 gene.

- S-adenosyl-L-methionine + uroporphyrinogen-III -> H+ + S-adenosyl-L-homocysteine + precorrin-1 in the cytosol. siroheme synthase, encoded by LF82_0414.
- S-adenosyl-L-methionine + precorrin-1 -> S-adenosyl-L-homocysteine + precorrin-2 in the cytosol. siroheme synthase, encoded by LF82_0414.
- NAD+ + precorrin-2 -> 2 H+ + sirohydrochlorin + NADH in the cytosol. siroheme synthase, encoded by LF82_0414.